Nicotinate and nicotinamide metabolism in Parabacteroides distasonis
Subsystem of Parabacteroides_distasonis_MODEL (pavan-kumar-s/community_modelling), a genome-scale metabolic model of Parabacteroides distasonis. It holds 13 reactions and 15 genes.
The model file names no subsystems; reactions are grouped by the subsystem or pathway that their identifiers have in BiGG, VMH, KEGG or MetaCyc, so a group may be only a fragment of its pathway.

1. ATP:NAD+ 2'-phosphotransferase, EC 2.7.1.23
   ATP + NAD <=> NADP + ADP + H+  (cytosol)
   Genes: Parabacteroides_distasonis.CDS.1233

2. NAD+ phosphohydrolase, EC 3.6.1.22, 3.6.1.9
   H2O + NAD => AMP + 2 H+ + Nicotinamide ribonucleotide  (cytosol)
   Genes: Parabacteroides_distasonis.CDS.3576 and Parabacteroides_distasonis.CDS.4202

3. Nicotinamide ribonucleotide phosphohydrolase, EC 3.1.3.5
   H2O + Nicotinamide ribonucleotide => Phosphate + N-Ribosylnicotinamide  (cytosol)
   Genes: (Parabacteroides_distasonis.CDS.1603 and Parabacteroides_distasonis.CDS.1121) or Parabacteroides_distasonis.CDS.2468

4. N-Ribosylnicotinamide:orthophosphate ribosyltransferase, EC 2.4.2.1
   Phosphate + N-Ribosylnicotinamide <=> H+ + Nicotinamide + Ribose 1-phosphate  (cytosol)
   Genes: Parabacteroides_distasonis.CDS.1970 and Parabacteroides_distasonis.CDS.750

5. Nicotinate D-ribonucleoside:orthophosphate ribosyltransferase, EC 2.4.2.1
   Phosphate + Nicotinate D-ribonucleoside <=> H+ + Niacin + Ribose 1-phosphate  (cytosol)
   Genes: Parabacteroides_distasonis.CDS.1970 and Parabacteroides_distasonis.CDS.750

6. Nicotinamide-D-ribonucleotide amidohydrolase, EC 3.5.1.42
   H2O + Nicotinamide ribonucleotide <=> NH3 + Nicotinate ribonucleotide  (cytosol)
   Genes: Parabacteroides_distasonis.CDS.1309

7. Nicotinate D-ribonucleotide phosphohydrolase, EC 3.1.3.5
   H2O + Nicotinate ribonucleotide => Phosphate + Nicotinate D-ribonucleoside  (cytosol)
   Genes: Parabacteroides_distasonis.CDS.2468 or (Parabacteroides_distasonis.CDS.1603 and Parabacteroides_distasonis.CDS.1121) or Parabacteroides_distasonis.CDS.2254

8. ATP:nicotinamide-nucleotide adenylyltransferase, EC 2.7.7.18, 2.7.7.1
   ATP + Nicotinate ribonucleotide <=> PPi + Deamido-NAD  (cytosol)
   Genes: Parabacteroides_distasonis.CDS.3137

9. deamido-NAD+:ammonia ligase (AMP-forming), EC 6.3.5.1, 6.3.1.5
   ATP + NH3 + Deamido-NAD => NAD + PPi + AMP + 2 H+  (cytosol)
   Genes: Parabacteroides_distasonis.CDS.4030

10. ATP:nicotinamide-nucleotide adenylyltransferase, EC 2.7.7.18, 2.7.7.1
   ATP + Nicotinamide ribonucleotide => NAD + PPi  (cytosol)
   Genes: Parabacteroides_distasonis.CDS.3137

11. L-aspartate:oxygen oxidoreductase, EC 1.4.3.16
   O2 + L-Aspartate => H2O2 + H+ + Iminoaspartate  (cytosol)
   Genes: Parabacteroides_distasonis.CDS.2852

12. glycerone phosphate:iminosuccinate alkyltransferase (cyclizing), EC 2.5.1.72
   Glycerone-phosphate + Iminoaspartate => 2 H2O + Phosphate + Quinolinate  (cytosol)
   Genes: Parabacteroides_distasonis.CDS.2828

13. Nicotinate-nucleotide:pyrophosphate phosphoribosyltransferase (carboxylating), EC 2.4.2.19
   H+ + PRPP + Quinolinate => CO2 + PPi + Nicotinate ribonucleotide  (cytosol)
   Genes: Parabacteroides_distasonis.CDS.1936